AGORA2 Helicobacter pylori GAM252Bi: Purine synthesis
Organism: Helicobacter pylori GAM252Bi
4 reactions and 4 genes.
Reactions are grouped by the subsystem they have in other AGORA2 strains.

- N6-(1,2-Dicarboxyethyl)-AMP <-> AMP + Fumarate in the cytoplasm. adenylsuccinate lyase (EC 4.3.2.2), encoded by WP_000893845.1 or HMPREF1413_RS04650 or HMPREF1413_RS04650 or WP_000893845.1.
- (S)-2-[5-Amino-1-(5-phospho-D-ribosyl)imidazole-4-carboxamido]succinate <-> 5-Amino-1-(5-Phospho-D-ribosyl)imidazole-4-carboxamide + Fumarate in the cytoplasm. adenylosuccinate lyase (EC 4.3.2.2), encoded by WP_000893845.1 or HMPREF1413_RS04650 or HMPREF1413_RS04650 or WP_000893845.1.
- ATP + Glycine + 5-Phospho-beta-D-ribosylamine -> ADP + N1-(5-Phospho-D-ribosyl)glycinamide + H+ + phosphate in the cytoplasm. phosphoribosylglycinamide synthetase (EC 6.3.4.13), encoded by 1159041.3.1538.peg.
- ATP + 2-(Formamido)-N1-(5-phospho-D-ribosyl)acetamidine -> ADP + 5-amino-1-(5-phospho-D-ribosyl)imidazole + 2 H+ + phosphate in the cytoplasm. phosphoribosylaminoimidazole synthase (EC 6.3.3.1), encoded by 1159041.3.477_11.peg.